Reactions with no subsystem in Selenomonas sp. oral taxon 137
Subsystem of 712531.0 (lanl/friendlyNets), a genome-scale metabolic model of Selenomonas sp. oral taxon 137. It holds 171 reactions and 172 genes.

1. DNA replication (rxn13783_c0)
   => DNA replication  (cytosol)
   Genes: (EFR41193.1 and EFR42099.1 and EFR41928.1 and EFR41065.1 and EFR40260.1 and EFR42090.1 and EFR41939.1 and EFR40611.1 and EFR40006.1 and EFR42092.1 and EFR40200.1 and EFR42112.1 and EFR40203.1 and (EFR40953.1 or EFR40688.1) and EFR41400.1) or EFR39849.1 or EFR41384.1

2. biomass (bio1)
   0.00719528 Siroheme + 0.00309563 glycerol teichoic acid (n=45), linked, unsubstituted + 0.0251172 Phosphatidylglycerol dioctadecanoyl + 0.00719528 Sulfate + 0.00309563 Stearoyllipoteichoic acid (n=24), linked, glucose substituted + 0.00719528 Fe2+ + 0.0251172 Stearoylcardiolipin (B. subtilis) + 0.00309563 glycerol teichoic acid (n=45), linked, D-ala substituted + 0.00309563 tcam + 0.00719528 Ca2+ + 0.00309563 Stearoyllipoteichoic acid (n=24), linked, D-alanine substituted + 0.00719528 Cl- + 0.00309563 glycerol teichoic acid (n=45), linked, glucose substituted + 0.0116907 dGTP + 0.00719528 S-Adenosyl-L-methionine + 0.409331 Glycine + 0.176189 L-Phenylalanine + RNA transcription + Protein biosynthesis + 0.161028 L-Proline + 0.00719528 Calomide + 0.00719528 Mn2+ + 0.00719528 Tetrahydrofolate + 0.00719528 FAD + 0.0544956 L-Tryptophan + 0.0151845 TTP + 0.0424026 GTP + 0.11104 L-Tyrosine + 0.186842 L-Threonine + 0.00309563 Stearoyllipoteichoic acid (n=24), linked, unsubstituted + 0.267561 L-Alanine + 0.0261242 CTP + 0.261005 L-Glutamine + 0.0251172 phosphatidylethanolamine dioctadecanoyl + 41.2914 ATP + 0.00719528 NADP + 0.056954 L-Cysteine + 0.00719528 BIOT + 0.193398 L-Arginine + 0.00719528 Heme + 0.00719528 Putrescine + 0.34746 L-Leucine + 0.00719528 UDP-N-acetylglucosamine + 0.00719528 CoA + 0.00719528 ACP + 0.00719528 Spermidine + 0.00309563 Stearoyllipoteichoic acid (n=24), linked, N-acetyl-D-glucosamine + 0.148326 L-Aspartate + 0.00719528 TPP + 0.00719528 Mg + 0.00309563 Bactoprenyl diphosphate + 0.00719528 NAD + DNA replication + 0.261005 L-Glutamate + 0.00309563 Peptidoglycan polymer (n subunits) + 0.0151845 dATP + 0.00719528 FMN + 0.00719528 K+ + 0.216753 L-Serine + 0.00719528 GSH + 0.00719528 Zn2+ + 0.00719528 Menaquinone 8 + 0.307716 L-Valine + 0.148326 L-Asparagine + 41.257 H+ + 0.0819482 L-Histidine + 0.113498 L-Methionine + 0.0116907 dCTP + 0.00719528 Riboflavin + 0.270429 L-Isoleucine + 0.0282247 UTP + 0.00719528 5-Methyltetrahydrofolate + 0.00719528 fe3 + 0.323695 L-Lysine + 0.00719528 10-Formyltetrahydrofolate + 0.00719528 Ubiquinone-8 + 0.00719528 Co2+ + 0.00719528 Cu2+ + 0.00719528 Pyridoxal phosphate + 0.00719528 2-Demethylmenaquinone 8 => Biomass + 0.00719528 Cobinamide + 41.2498 Phosphate + 0.00719528 apo-ACP + 0.00719528 Dimethylbenzimidazole + 41.257 ADP + 0.0123825 Peptidoglycan polymer (n-1 subunits) + 45.354 H2O + 0.184897 PPi  (cytosol)

3. Peptidoglycan subunit synthesis (rxn10199_c0)
   Peptidoglycan polymer (n-1 subunits) + Undecaprenyl-diphospho-N-acetylmuramoyl--N-acetylglucosamine-L-ala-D-glu-meso-2-6-diaminopimeloyl-D-ala-D-ala <=> Peptidoglycan polymer (n subunits) + Bactoprenyl diphosphate  (cytosol)
   Genes: EFR41217.1 or EFR41075.1

4. O16 antigen polymerase (periplasm) (rxn09023_c0)
   (O16 antigen)x2 undecaprenyl diphosphate + O16 antigen undecaprenyl diphosphate <=> Bactoprenyl diphosphate + (O16 antigen)x3 undecaprenyl diphosphate  (cytosol)
   Genes: EFR41417.1

5. O16 antigen polymerase (periplasm) (rxn09022_c0)
   2 O16 antigen undecaprenyl diphosphate <=> Bactoprenyl diphosphate + (O16 antigen)x2 undecaprenyl diphosphate  (cytosol)
   Genes: EFR41417.1

6. Teichoic acid (glucose substituted) export (rxn10195_c0), EC 3.6.3.40
   Prenol-45n teichoic acid-glucose substituted + Peptidoglycan polymer (n-1 subunits) => H+ + Undecaprenylphosphate + glycerol teichoic acid (n=45), linked, glucose substituted  (cytosol)

7. Teichoic acid (unsubstituted) export (rxn10194_c0), EC 3.6.3.40
   Prenol-45n teichoic acid + Peptidoglycan polymer (n-1 subunits) => H+ + Undecaprenylphosphate + glycerol teichoic acid (n=45), linked, unsubstituted  (cytosol)

8. Teichoic acid (D-alanine substituted) export (rxn10196_c0), EC 3.6.3.40
   Prenol-45n teichoic acid-alanine substituted + Peptidoglycan polymer (n-1 subunits) => H+ + Undecaprenylphosphate + glycerol teichoic acid (n=45), linked, D-ala substituted  (cytosol)

9. aminopeptidase (rxn12637_c0), EC 3.4.13.18
   gly-asp-L + H2O <=> Glycine + L-Aspartate  (cytosol)
   Genes: EFR40183.1 or EFR40646.1

10. Gly-Phe aminopeptidase (rxn12846_c0), EC 3.4.11.2
   Gly-Phe + H2O <=> L-Phenylalanine + Glycine  (cytosol)
   Genes: EFR40183.1 or EFR40646.1

11. aminopeptidase (rxn12641_c0), EC 3.4.13.18
   H2O + L-alanylglycine <=> L-Alanine + Glycine  (cytosol)
   Genes: EFR40183.1 or EFR40646.1

12. Gly-Try aminopeptidase (rxn12847_c0), EC 3.4.11.2
   Gly-Tyr + H2O <=> L-Tyrosine + Glycine  (cytosol)
   Genes: EFR40183.1 or EFR40646.1

13. aminopeptidase (rxn12646_c0), EC 3.4.13.18
   Gly-Gln + H2O <=> Glycine + L-Glutamine  (cytosol)
   Genes: EFR40183.1 or EFR40646.1

14. Gly-Cys aminopeptidase (rxn12844_c0), EC 3.4.11.2
   Gly-Cys + H2O <=> Glycine + L-Cysteine  (cytosol)
   Genes: EFR40183.1 or EFR40646.1

15. methionyl aminopeptidase (rxn12634_c0)
   gly-glu-L + H2O <=> L-Glutamate + Glycine  (cytosol)
   Genes: EFR40183.1 or EFR40646.1

16. 10-Formyltetrahydrofolate:L-glutamate ligase (ADP-forming) (rxn01210_c0), EC 6.3.2.12, 6.3.2.17
   10-Formyltetrahydrofolate + ATP + L-Glutamate => 10-Formyl-THF-L-glutamate + ADP + Phosphate + H+  (cytosol)
   Genes: EFR41888.1 and EFR41888.1

17. methionyl aminopeptidase (rxn12640_c0)
   H2O + ala-L-glu-L <=> L-Glutamate + L-Alanine  (cytosol)
   Genes: EFR40183.1 or EFR40646.1

18. methionyl aminopeptidase (rxn12644_c0)
   H2O + ala-L-Thr-L <=> L-Threonine + L-Alanine  (cytosol)
   Genes: EFR40183.1 or EFR40646.1

19. aminopeptidase (rxn12639_c0), EC 3.4.13.18
   Ala-Gln + H2O <=> L-Alanine + L-Glutamine  (cytosol)
   Genes: EFR40183.1 or EFR40646.1

20. aminopeptidase (rxn12633_c0), EC 3.4.13.18
   H2O + ala-L-asp-L <=> L-Alanine + L-Aspartate  (cytosol)
   Genes: EFR40183.1 or EFR40646.1

21. aminopeptidase (rxn12642_c0), EC 3.4.13.18
   Ala-His + H2O <=> L-Histidine + L-Alanine  (cytosol)
   Genes: EFR40183.1 or EFR40646.1

22. methionyl aminopeptidase (rxn12636_c0)
   met-L-ala-L + H2O + H+ <=> L-Alanine + L-Methionine  (cytosol)
   Genes: EFR40183.1 or EFR40646.1

23. UDP-N-acetylmuramate-alanine ligase (rxn11251_c0)
   ATP + L-Alanine + UDP-MurNAc => H2O + ADP + Phosphate + UDP-N-acetylmuramoyl-L-alanine  (cytosol)

24. aminopeptidase (rxn12635_c0), EC 3.4.13.18
   H2O + Gly-Met <=> Glycine + L-Methionine  (cytosol)
   Genes: EFR40183.1 or EFR40646.1

25. Gly-Leu aminopeptidase (rxn12845_c0), EC 3.4.11.2
   Gly-Leu + H2O <=> Glycine + L-Leucine  (cytosol)
   Genes: EFR40183.1 or EFR40646.1

26. methionyl aminopeptidase (rxn12645_c0)
   H2O + gly-asn-L <=> Glycine + L-Asparagine  (cytosol)
   Genes: EFR40183.1 or EFR40646.1

27. O-Succinyl-L-homoserine succinate-lyase (adding cysteine) (rxn01816_c0), EC 2.5.1.48
   Cystathionine + Succinate + H+ <=> L-Cysteine + O-Succinyl-L-homoserine  (cytosol)
   Genes: EFR40057.1

28. succinate dehyrdogenase (rxn10126_c0)
   FADH2 + Ubiquinone-8 => FAD + H+ + Ubiquinol-8  (cytosol)
   Genes: EFR40568.1

29. 1-tetradecanoyl-sn-glycerol 3-phosphate O-acyltransferase (n-C14:0) (rxn08084_c0), EC 2.3.1.51
   Myristoyl-ACP + 1-tetradecanoyl-sn-glycerol 3-phosphate + H+ => ACP + 1,2-ditetradecanoyl-sn-glycerol 3-phosphate  (cytosol)
   Genes: EFR41331.1

30. acyl-[acyl-carrier-protein] synthetase  (n-C16:1) (rxn08017_c0), EC 6.2.1.20
   hexadecenoate + ATP + ACP => Hexadecenoyl-ACP + PPi + AMP + 2 H+  (cytosol)
   Genes: EFR40561.1

31. laurate-[acyl-carrier-protein] ligase (rxn08020_c0), EC 6.2.1.20
   ddca + ATP + ACP => PPi + AMP + H+ + Dodecanoyl-ACP  (cytosol)
   Genes: EFR40561.1

32. glycerol-3-phosphate acyltransferase (C12:0) (rxn08546_c0), EC 2.3.1.15
   Glycerol-3-phosphate + Dodecanoyl-ACP => 1-dodecanoyl-sn-glycerol 3-phosphate + ACP  (cytosol)
   Genes: EFR40561.1

33. acyl-[acyl-carrier-protein] synthetase  (n-C14:1) (rxn08015_c0), EC 6.2.1.20
   tetradecenoate + ATP + ACP => PPi + AMP + 2 H+ + Tetradecenoyl-ACP  (cytosol)
   Genes: EFR40561.1

34. glycerol-3-phosphate acyltransferase (C14:1) (rxn08548_c0), EC 2.3.1.15
   Tetradecenoyl-ACP + 2 H+ + Glycerol-3-phosphate => 1-tetradec-7-enoyl-sn-glycerol 3-phosphate + ACP  (cytosol)
   Genes: EFR40561.1

35. CDP-diacylglycerol synthetase (n-C14:0) (rxn08307_c0), EC 2.7.7.41
   CTP + 1,2-ditetradecanoyl-sn-glycerol 3-phosphate => PPi + H+ + CDP-1,2-ditetradecanoylglycerol  (cytosol)
   Genes: EFR40556.1

36. Phosphatidylserine syntase (n-C14:0) (rxn09206_c0), EC 2.7.8.8
   CDP-1,2-ditetradecanoylglycerol + L-Serine => phosphatidylserine ditetradecanoyl + CMP + 2 H+  (cytosol)
   Genes: EFR41948.1

37. Phosphatidylserine decarboxylase (n-C14:0) (rxn09198_c0), EC 4.1.1.65
   2 H+ + phosphatidylserine ditetradecanoyl => phosphatidylethanolamine ditetradecanoyl + CO2  (cytosol)
   Genes: EFR41924.1

38. isohexadecanoyl-phosphatidate cytidylyltransferase (rxn10225_c0), EC 2.7.7.41
   1,2-diisohexadecanoyl-sn-glycerol 3-phosphate + CTP => PPi + H+ + CDP-1,2-diisohexadecanoylglycerol  (cytosol)
   Genes: EFR40556.1

39. isohexadecanoyl-CDPdiacylglycerol-serine O-phosphatidyltransferase (rxn10231_c0), EC 2.7.8.8
   CDP-1,2-diisohexadecanoylglycerol + L-Serine => Diisohexadecanoylphosphatidylserine + CMP + 2 H+  (cytosol)
   Genes: EFR41948.1

40. isohexadecanoyl-phosphatidylserine decarboxylase (rxn10237_c0), EC 4.1.1.65
   2 H+ + Diisohexadecanoylphosphatidylserine => Diisohexadecanoylphosphatidylethanolamine + CO2  (cytosol)
   Genes: EFR41924.1

41. 12-methyl-3-hydroxy-tetra-decanoyl-ACP hydro-lyase (rxn05377_c0), EC 4.2.1.0
   12-methyl-3-hydroxy-tetra-decanoyl-ACP <=> 12-methyl-trans-tetra-dec-2-enoyl-ACP + H2O  (cytosol)
   Genes: EFR41380.1

42. CDP-diacylglycerol synthetase (n-C14:1) (rxn08308_c0), EC 2.7.7.41
   1,2-ditetradec-7-enoyl-sn-glycerol 3-phosphate + CTP => CDP-1,2-ditetradec-7-enoylglycerol + PPi + H+  (cytosol)
   Genes: EFR40556.1

43. Phosphatidylserine syntase (n-C14:1) (rxn09207_c0), EC 2.7.8.8
   L-Serine + CDP-1,2-ditetradec-7-enoylglycerol => CMP + 2 H+ + phosphatidylserine ditetradec-7-enoyl  (cytosol)
   Genes: EFR41948.1

44. Phosphatidylserine decarboxylase (n-C14:1) (rxn09199_c0), EC 4.1.1.65
   phosphatidylserine ditetradec-7-enoyl + 2 H+ => phosphatidylethanolamine ditetradec-7-enoyl + CO2  (cytosol)
   Genes: EFR41924.1

45. 7-methyl-3-hydroxy-octanoyl-ACP hydro-lyase (rxn05390_c0), EC 4.2.1.0
   7-methyl-3-hydroxy-octanoyl-ACP <=> 7-methyl-trans-oct-2-enoyl-ACP + H2O  (cytosol)
   Genes: EFR41380.1

46. NAD kinase (dTTP) (rxn10060_c0), EC 2.7.1.23
   TTP + NAD => dTDP + NADP + H+  (cytosol)
   Genes: EFR40231.1

47. palmitoyl-lipoteichoic acid synthesis (n=24), linked, N-acetylglucosamine substituted (rxn10307_c0), EC 2.7.8.-
   Palmitoyllipoteichoic acid (n=24), linked, unsubstituted + 24 UDP-N-acetylglucosamine <=> Palmitoyllipoteichoic acid (n=24), linked, N-acetyl-D-glucosamine + 24 UDP  (cytosol)
   Genes: EFR41056.1

48. methionyl aminopeptidase (rxn12638_c0)
   gly-pro-L + H2O => Glycine + L-Proline  (cytosol)
   Genes: EFR40183.1 or EFR40646.1

49. isotetradecanoyl-phosphatidate cytidylyltransferase (rxn10222_c0), EC 2.7.7.41
   1,2-diisotetradecanoyl-sn-glycerol 3-phosphate + CTP => PPi + H+ + CDP-1,2-diisotetradecanoylglycerol  (cytosol)
   Genes: EFR40556.1

50. isotetradecanoyl-CDPdiacylglycerol-serine O-phosphatidyltransferase (rxn10228_c0), EC 2.7.8.8
   CDP-1,2-diisotetradecanoylglycerol + L-Serine => Diisotetradecanoylphosphatidylserine + CMP + 2 H+  (cytosol)
   Genes: EFR41948.1

51. isotetradecanoyl-phosphatidylserine decarboxylase (rxn10234_c0), EC 4.1.1.65
   2 H+ + Diisotetradecanoylphosphatidylserine => Diisotetradecanoylphosphatidylethanolamine + CO2  (cytosol)
   Genes: EFR41924.1

52. lactate oxidation (rxn08792_c0), EC 1.1.2.3
   L-Lactate + Ubiquinone-8 => Pyruvate + Ubiquinol-8  (cytosol)
   Genes: EFR39766.1

53. UTP:pyruvate 2-O-phosphotransferase (rxn00460_c0), EC 2.7.1.40
   UTP + Pyruvate => UDP + Phosphoenolpyruvate + H+  (cytosol)
   Genes: EFR41818.1

54. pyruvate ferredoxin oxidoreductase (rxn05938_c0), EC 1.2.7.1
   Reducedferredoxin + CO2 + Acetyl-CoA + H+ <=> Oxidizedferredoxin + CoA + Pyruvate  (cytosol)
   Genes: EFR41067.1

55. CTP:pyruvate 2-O-phosphotransferase (rxn00411_c0), EC 2.7.1.40
   Pyruvate + CTP => Phosphoenolpyruvate + H+ + CDP  (cytosol)
   Genes: EFR41818.1

56. anteisopentadecanoyl-lipoteichoic acid synthesis (n=24), linked, N-acetylglucosamine substituted (rxn10314_c0), EC 2.7.8.-
   Anteisopentadecanoyllipoteichoic acid (n=24), linked, unsubstituted + 24 UDP-N-acetylglucosamine <=> Anteisopentadecanoyllipoteichoic acid (n=24), linked, N-acetyl-D-glucosamine + 24 UDP  (cytosol)
   Genes: EFR41056.1

57. guanylate kinase (GMP:dATP) (rxn09562_c0)
   H+ + dATP + GMP <=> GDP + dADP  (cytosol)
   Genes: EFR41693.1

58. 6-methyl-3-hydroxy-octanoyl-ACP hydro-lyase (rxn05365_c0), EC 4.2.1.0
   6-methyl-3-hydroxy-octanoyl-ACP <=> 6-methyl-trans-oct-2-enoyl-ACP + H2O  (cytosol)
   Genes: EFR41380.1

59. RNA transcription (rxn13784_c0)
   => RNA transcription  (cytosol)
   Genes: (EFR41342.1 or EFR41697.1 or EFR41021.1) and EFR42091.1 and EFR40570.1 and (EFR39939.1 or EFR40004.1) and EFR41571.1 and (EFR41342.1 or EFR41697.1 or EFR41021.1) and EFR40184.1

60. 3-hydroxyacyl-[acyl-carrier-protein] dehydratase (n-C18:1) (rxn07980_c0), EC 4.2.1.61
   (R)-3-hydroxy-cis-vacc-11-enoyl-[acyl-carrier protein] <=> trans-3-cis-11-vacceoyl-[acyl-carrier protein] + H2O  (cytosol)
   Genes: EFR41380.1

61. CDP-diacylglycerol synthetase (n-C12:0) (rxn08306_c0), EC 2.7.7.41
   1,2-didodecanoyl-sn-glycerol 3-phosphate + CTP => CDP-1,2-didodecanoylglycerol + PPi + H+  (cytosol)
   Genes: EFR40556.1

62. Phosphatidylserine syntase (n-C12:0) (rxn09205_c0), EC 2.7.8.8
   L-Serine + CDP-1,2-didodecanoylglycerol => CMP + 2 H+ + phosphatidylserine didodecanoyl  (cytosol)
   Genes: EFR41948.1

63. Phosphatidylserine decarboxylase (n-C12:0) (rxn09197_c0), EC 4.1.1.65
   phosphatidylserine didodecanoyl + 2 H+ => phosphatidylethanolamine didodecanoyl + CO2  (cytosol)
   Genes: EFR41924.1

64. aminopeptidase (rxn12643_c0), EC 3.4.13.18
   Ala-Leu + H2O => L-Alanine + L-Leucine  (cytosol)
   Genes: EFR40183.1 or EFR40646.1

65. Protein biosynthesis (rxn13782_c0)
   => Protein biosynthesis  (cytosol)
   Genes: (EFR41901.1 and EFR41280.1 and EFR41797.1 and EFR41028.1 and EFR41991.1 and EFR40532.1 and EFR40093.1 and EFR41603.1 and EFR40640.1 and EFR41794.1 and EFR40436.1 and EFR40641.1 and EFR41621.1 and EFR40628.1 and EFR40577.1 and EFR41595.1 and EFR41173.1 and EFR42000.1 and EFR41434.1 and EFR40639.1 and EFR40544.1 and EFR41710.1 and EFR41369.1 and EFR40264.1 and EFR41110.1 and EFR41721.1 and EFR41857.1 and EFR41273.1 and EFR41902.1 and EFR41696.1 and EFR40192.1 and EFR42093.1 and EFR39927.1 and EFR41521.1 and EFR41562.1 and EFR40271.1 and EFR41526.1 and EFR40878.1 and EFR41703.1 and EFR41406.1 and EFR41409.1 and EFR40781.1 and EFR40046.1 and EFR41311.1 and EFR41755.1 and EFR42020.1 and EFR41353.1 and EFR41580.1 and EFR40594.1 and EFR40167.1 and EFR41648.1 and EFR40664.1 and EFR41750.1 and EFR41968.1 and EFR41345.1 and EFR41782.1 and EFR40586.1 and EFR41208.1 and EFR41437.1 and EFR41578.1 and EFR41446.1 and EFR41610.1 and EFR41017.1 and EFR40048.1 and EFR41527.1 and EFR40588.1 and EFR41735.1 and EFR41768.1 and EFR40127.1 and EFR41507.1 and EFR40527.1 and EFR41449.1) or EFR40140.1 or EFR41907.1 or EFR42001.1 or EFR40084.1

66. dTDP-6-deoxy-L-mannose:NADP+ 4-oxidoreductase (rxn03269_c0), EC 1.1.1.133
   GDP-L-rhamnose + NADP <=> GDP-4-oxo-L-rhamnose + NADPH + H+  (cytosol)
   Genes: EFR41344.1

67. D-Mannitol-1-phosphate:NAD+ 5-oxidoreductase (rxn00546_c0), EC 1.1.1.17
   NAD + D-mannitol-1-phosphate <=> NADH + H+ + D-fructose-6-phosphate  (cytosol)
   Genes: EFR40422.1

68. D-mannose-6-phosphate aldose-ketose-isomerase (rxn00559_c0), EC 5.3.1.8
   D-mannose-6-phosphate <=> D-fructose-6-phosphate  (cytosol)
   Genes: EFR40946.1 or EFR40999.1

69. D-glucose-6-phosphate aldose-ketose-isomerase (rxn00558_c0), EC 5.3.1.9
   D-glucose-6-phosphate <=> D-fructose-6-phosphate  (cytosol)
   Genes: EFR40700.1

70. CDP-diacylglycerol synthetase (n-C16:1) (rxn08310_c0), EC 2.7.7.41
   1,2-dihexadec-9-enoyl-sn-glycerol 3-phosphate + CTP => PPi + H+ + CDP-1,2-dihexadec-9-enoylglycerol  (cytosol)
   Genes: EFR40556.1

71. Phosphatidylserine syntase (n-C16:1) (rxn09209_c0), EC 2.7.8.8
   CDP-1,2-dihexadec-9-enoylglycerol + L-Serine => phosphatidylserine dihexadec-9-enoyl + CMP + 2 H+  (cytosol)
   Genes: EFR41948.1

72. Phosphatidylserine decarboxylase (n-C16:1) (rxn09201_c0), EC 4.1.1.65
   2 H+ + phosphatidylserine dihexadec-9-enoyl => phosphatidylethanolamine dihexadec-9enoyl + CO2  (cytosol)
   Genes: EFR41924.1

73. anteisopentadecanoyl-phosphatidate cytidylyltransferase (rxn10224_c0), EC 2.7.7.41
   1,2-dianteisopentadecanoyl-sn-glycerol 3-phosphate + CTP => PPi + H+ + CDP-1,2-dianteisopentadecanoylglycerol  (cytosol)
   Genes: EFR40556.1

74. anteisopentadecanoyl-CDPdiacylglycerol-serine O-phosphatidyltransferase (rxn10230_c0), EC 2.7.8.8
   CDP-1,2-dianteisopentadecanoylglycerol + L-Serine => Dianteisopentadecanoylphosphatidylserine + CMP + 2 H+  (cytosol)
   Genes: EFR41948.1

75. anteisopentadecanoyl-phosphatidylserine decarboxylase (rxn10236_c0), EC 4.1.1.65
   2 H+ + Dianteisopentadecanoylphosphatidylserine => Dianteisopentadecanoylphosphatidylethanolamine + CO2  (cytosol)
   Genes: EFR41924.1

76. N-Acetyl-D-glucosamine(anhydrous)N-Acetylmuramyl-tripeptide amidase (rxn08073_c0)
   N-Acetyl-D-glucosamine(anhydrous)N-Acetylmuramyl-tripeptide + H2O <=> L-alanine-D-glutamate-meso-2,6-diaminoheptanedioate + N-Acetyl-D-glucosamine(anhydrous)N-Acetylmuramic acid  (cytosol)
   Genes: EFR41960.1 or EFR40997.1 or EFR40375.1 or EFR41142.1 or EFR40408.1 or EFR39943.1 or EFR41202.1 or EFR40848.1 or EFR40394.1

77. anhydrous-N-Acetylmuramyl-tripeptide amidase (rxn08123_c0)
   1,6-anhydrous-N-Acetylmuramyl-tripeptide + H2O <=> 1,6-anhydrous-N-Acetylmuramate + L-alanine-D-glutamate-meso-2,6-diaminoheptanedioate  (cytosol)
   Genes: EFR41960.1 or EFR40997.1 or EFR40375.1 or EFR41142.1 or EFR40408.1 or EFR39943.1 or EFR41202.1 or EFR40848.1 or EFR40394.1

78. anhydrous-N-Acetylmuramyl-tetrapeptide amidase (rxn08124_c0)
   1,6-anhydrous-N-Acetylmuramyl-tetrapeptide + H2O <=> L-alanine-D-glutamate-meso-2,6-diaminoheptanedioate-D-alanine + 1,6-anhydrous-N-Acetylmuramate  (cytosol)
   Genes: EFR41960.1 or EFR40997.1 or EFR40375.1 or EFR41142.1 or EFR40408.1 or EFR39943.1 or EFR41202.1 or EFR40848.1 or EFR40394.1

79. N-Acetyl-D-glucosamine(anhydrous)N-Acetylmuramyl-tetrapeptide amidase (rxn08076_c0)
   N-Acetyl-D-glucosamine(anhydrous)N-Acetylmuramyl-tetrapeptide + H2O <=> L-alanine-D-glutamate-meso-2,6-diaminoheptanedioate-D-alanine + N-Acetyl-D-glucosamine(anhydrous)N-Acetylmuramic acid  (cytosol)
   Genes: EFR41960.1 or EFR40997.1 or EFR40375.1 or EFR41142.1 or EFR40408.1 or EFR39943.1 or EFR41202.1 or EFR40848.1 or EFR40394.1

80. NADH:hydrogen-peroxide oxidoreductase (rxn00066_c0), EC 1.11.1.1
   NADH + H2O2 + H+ => 2 H2O + NAD  (cytosol)
   Genes: EFR40494.1 or EFR40654.1

81. 1-Deoxy-D-xylulose kinase (rxn08380_c0), EC 2.7.1.-
   1-Deoxy-D-xylulose + ATP => 1-deoxy-D-xylulose5-phosphate + ADP + H+  (cytosol)
   Genes: EFR40162.1

82. 3-Phospho-D-glyceroyl phosphate phosphohydrolase (rxn01103_c0), EC 3.6.1.7
   H2O + 1,3-Bisphospho-D-glycerate => Phosphate + H+ + 3-Phosphoglycerate  (cytosol)
   Genes: EFR39969.1 or EFR40526.1

83. Arbutin 6-phosphate glucohydrolase (rxn08025_c0), EC 3.2.1.86
   H2O + Arbutin-6P <=> D-glucose-6-phosphate + Quinol  (cytosol)
   Genes: EFR41088.1

84. 1-octadec-7-enoyl-sn-glycerol 3-phosphate O-acyltransferase (n-C18:1) (rxn08089_c0), EC 2.3.1.51
   Octadecenoyl-ACP + 1-octadec-11-enoyl-sn-glycerol 3-phosphate + H+ => 1,2-dioctadec-11-enoyl-sn-glycerol 3-phosphate + ACP  (cytosol)
   Genes: EFR41331.1

85. CDP-diacylglycerol synthetase (n-C18:1) (rxn08312_c0), EC 2.7.7.41
   CTP + 1,2-dioctadec-11-enoyl-sn-glycerol 3-phosphate => CDP-1,2-dioctadec-11-enoylglycerol + PPi + H+  (cytosol)
   Genes: EFR40556.1

86. Phosphatidylserine syntase (n-C18:1) (rxn09211_c0), EC 2.7.8.8
   L-Serine + CDP-1,2-dioctadec-11-enoylglycerol => phosphatidylserine dioctadec-11-enoyl + CMP + 2 H+  (cytosol)
   Genes: EFR41948.1

87. Phosphatidylserine decarboxylase (n-C18:1) (rxn09203_c0), EC 4.1.1.65
   2 H+ + phosphatidylserine dioctadec-11-enoyl => phosphatidylethanolamine dioctadec-11-enoyl + CO2  (cytosol)
   Genes: EFR41924.1

88. 13-methyl-3-hydroxy-tetra-decanoyl-ACP hydro-lyase (rxn05402_c0), EC 4.2.1.0
   13-methyl-3-hydroxy-tetra-decanoyl-ACP <=> 13-methyl-trans-tetra-dec-2-enoyl-ACP + H2O  (cytosol)
   Genes: EFR41380.1

89. 6-phospho-beta-glucosidase (rxn09992_c0)
   H2O + Salicin-6P => D-glucose-6-phosphate + Saligenin  (cytosol)
   Genes: EFR41088.1

90. anteisoheptadecanoyl-phosphatidate cytidylyltransferase (rxn10221_c0), EC 2.7.7.41
   1,2-dianteisoheptadecanoyl-sn-glycerol 3-phosphate + CTP => PPi + H+ + CDP-1,2-dianteisoheptadecanoylglycerol  (cytosol)
   Genes: EFR40556.1

91. anteisoheptadecanoyl-CDPdiacylglycerol-serine O-phosphatidyltransferase (rxn10227_c0), EC 2.7.8.8
   CDP-1,2-dianteisoheptadecanoylglycerol + L-Serine => Dianteisoheptadecanoylphosphatidylserine + CMP + 2 H+  (cytosol)
   Genes: EFR41948.1

92. anteisoheptadecanoyl-phosphatidylserine decarboxylase (rxn10233_c0), EC 4.1.1.65
   2 H+ + Dianteisoheptadecanoylphosphatidylserine => Dianteisoheptadecanoylphosphatidylethanolamine + CO2  (cytosol)
   Genes: EFR41924.1

93. 3-hydroxyacyl-[acyl-carrier-protein] dehydratase (n-C18:0) (rxn07979_c0), EC 4.2.1.61
   R-3-Hydroxyoctadecanoyl-acyl-carrierprotein- <=> trans-octadec-2-enoyl-[acyl-carrier protein] + H2O  (cytosol)
   Genes: EFR41380.1

94. citrate oxaloacetate-lyase (forming acetate from the pro-S carboxymethyl group of citrate) (rxn00265_c0), EC 4.1.3.6
   Citrate <=> Acetate + Oxaloacetate  (cytosol)
   Genes: EFR41415.1 or EFR41756.1 or EFR41551.1

95. 3-Oxooctodecanoyl-ACP:malonyl-[acyl-carrier-protein] C-acyltransferase (decarboxylating) (rxn05460_c0), EC 2.3.1.0
   hexadecanoyl-acp + Malonyl-acyl-carrierprotein- => CO2 + ACP + 3-Oxooctodecanoyl-ACP  (cytosol)
   Genes: EFR40548.1

96. 3-Hydroxyoctodecanoyl-ACP:NADP+ oxidoreductase (rxn05461_c0), EC 1.1.1.0
   3-Oxooctodecanoyl-ACP + NADPH + H+ <=> 3-Hydroxyoctodecanoyl-ACP + NADP  (cytosol)
   Genes: EFR40443.1

97. trans-Octodec-2-enoyl-ACP hydro-lyase (rxn05462_c0), EC 4.2.1.0
   3-Hydroxyoctodecanoyl-ACP <=> trans-Octodec-2-enoyl-ACP + H2O  (cytosol)
   Genes: EFR41380.1

98. isopentadecanoyl-lipoteichoic acid synthesis (n=24), linked, N-acetylglucosamine substituted (rxn10313_c0), EC 2.7.8.-
   Isopentadecanoyllipoteichoic acid (n=24), linked, unsubstituted + 24 UDP-N-acetylglucosamine <=> Isopentadecanoyllipoteichoic acid (n=24), linked, N-acetyl-D-glucosamine + 24 UDP  (cytosol)
   Genes: EFR41056.1

99. 9-methyl-3-hydroxy-decanoyl-ACP hydro-lyase (rxn05394_c0), EC 4.2.1.0
   9-methyl-3-hydroxy-decanoyl-ACP <=> 9-methyl-trans-dec-2-enoyl-ACP + H2O  (cytosol)
   Genes: EFR41380.1

100. CDP-diacylglycerol synthetase (n-C16:0) (rxn08309_c0), EC 2.7.7.41
   1,2-dihexadecanoyl-sn-glycerol 3-phosphate + CTP => CDP-1,2-dihexadecanoylglycerol + PPi + H+  (cytosol)
   Genes: EFR40556.1

101. Phosphatidylserine syntase (n-C16:0) (rxn09208_c0), EC 2.7.8.8
   L-Serine + CDP-1,2-dihexadecanoylglycerol => CMP + 2 H+ + phosphatidylserine dihexadecanoyl  (cytosol)
   Genes: EFR41948.1

102. Phosphatidylserine decarboxylase (n-C16:0) (rxn09200_c0), EC 4.1.1.65
   phosphatidylserine dihexadecanoyl + 2 H+ => phosphatidylethanolamine dihexadecanoyl + CO2  (cytosol)
   Genes: EFR41924.1

103. PPTT (rxn03892_c0), EC 2.5.1.-, 2.5.1.33
   Isopentenyldiphosphate + pendp => PPi + H+ + all-trans-Hexaprenyl diphosphate  (cytosol)
   Genes: EFR41872.1

104. trans-hexaprenyltranstransferase (rxn03891_c0), EC 2.5.1.-, 2.5.1.30
   Isopentenyldiphosphate + all-trans-Hexaprenyl diphosphate => all-trans-Heptaprenyl diphosphate + PPi + H+  (cytosol)
   Genes: EFR41872.1

105. rxn12008 (rxn12008_c0), EC 2.5.1.-
   Isopentenyldiphosphate + all-trans-Heptaprenyl diphosphate => Farnesylfarnesylgeraniol + PPi + H+  (cytosol)

106. isopentadecanoyl-phosphatidate cytidylyltransferase (rxn10223_c0), EC 2.7.7.41
   1,2-diisopentadecanoyl-sn-glycerol 3-phosphate + CTP => PPi + H+ + CDP-1,2-diisopentadecanoylglycerol  (cytosol)
   Genes: EFR40556.1

107. isopentadecanoyl-CDPdiacylglycerol-serine O-phosphatidyltransferase (rxn10229_c0), EC 2.7.8.8
   CDP-1,2-diisopentadecanoylglycerol + L-Serine => CMP + 2 H+ + Diisopentadecanoylphosphatidylserine  (cytosol)
   Genes: EFR41948.1

108. isopentadecanoyl-phosphatidylserine decarboxylase (rxn10235_c0), EC 4.1.1.65
   Diisopentadecanoylphosphatidylserine + 2 H+ => Diisopentadecanoylphosphatidylethanolamine + CO2  (cytosol)
   Genes: EFR41924.1

109. Dihydrolipoamide:NAD+ oxidoreductase (rxn01241_c0), EC 1.8.1.4
   Dihydrolipoamide + NAD <=> Lipoamide + NADH + H+  (cytosol)
   Genes: EFR41780.1

110. isohexadecanoyl-lipoteichoic acid synthesis (n=24), linked, N-acetylglucosamine substituted (rxn10315_c0), EC 2.7.8.-
   Isohexadecanoyllipoteichoic acid (n=24), linked, unsubstituted + 24 UDP-N-acetylglucosamine <=> Isohexadecanoyllipoteichoic acid (n=24), linked, N-acetyl-D-glucosamine + 24 UDP  (cytosol)
   Genes: EFR41056.1

111. glycerol-3-phosphate acyltransferase (C16:0) (rxn08549_c0), EC 2.3.1.15
   Palmitoyl-ACP + 2 H+ + Glycerol-3-phosphate => 1-hexadecanoyl-sn-glycerol 3-phosphate + ACP  (cytosol)
   Genes: EFR40561.1

112. 6-phospho-beta-D-glucosyl-(1->4)-D-glucose 6-phosphoglucohydrolase (rxn00608_c0), EC 3.2.1.86
   cellobiose 6-phoshate + H2O => D-Glucose + D-glucose-6-phosphate  (cytosol)
   Genes: EFR41088.1

113. D-glucose aldose-ketose-isomerase (rxn00223_c0), EC 5.3.1.5
   D-Glucose <=> D-Fructose  (cytosol)
   Genes: EFR40131.1

114. Amylomaltase (maltohexaose) (rxn08129_c0), EC 2.4.1.25
   Maltose + Maltohexaose <=> Maltoheptaose + D-Glucose  (cytosol)
   Genes: EFR41799.1

115. Maltodextrin phosphorylase (maltohexaose) (rxn08942_c0)
   Phosphate + Maltohexaose <=> Glucose-1-phosphate + Maltopentaose  (cytosol)
   Genes: EFR41714.1

116. Maltodextrin phosphorylase (maltopentaose) (rxn08941_c0)
   Maltopentaose + Phosphate <=> Glucose-1-phosphate + Maltotetraose  (cytosol)
   Genes: EFR41714.1

117. 1,4-alpha-glucan-branching enzyme (rxn05740_c0)
   Phosphate + Glycogen <=> Glucose-1-phosphate + glycogen(n-1)  (cytosol)
   Genes: EFR41714.1

118. glycogen synthase (ADPGlc) (rxn08615_c0), EC 2.4.1.21
   glycogen(n-1) + ADPglucose <=> Glycogen + ADP  (cytosol)
   Genes: EFR41372.1

119. 3-hydroxyacyl-[acyl-carrier-protein] dehydratase (n-C14:1) (rxn07977_c0), EC 4.2.1.61
   (R)-3-hydroxy-cis-myristol-7-eoyl-[acyl-carrier protein] <=> trans-3-cis-7-myristoleoyl-[acyl-carrier protein] + H2O  (cytosol)
   Genes: EFR41380.1

120. myristoyl-lipoteichoic acid synthesis (n=24), linked, N-acetylglucosamine substituted (rxn10308_c0), EC 2.7.8.-
   Myristoyllipoteichoic acid (n=24), linked, unsubstituted + 24 UDP-N-acetylglucosamine <=> Myristoyllipoteichoic acid (n=24), linked, N-acetyl-D-glucosamine + 24 UDP  (cytosol)
   Genes: EFR41056.1

121. Cystathionine L-homocysteine-lyase (deaminating) (rxn00950_c0), EC 4.4.1.8
   H2O + Cystathionine => NH3 + Pyruvate + Homocysteine  (cytosol)
   Genes: EFR40138.1

122. Cobalt-precorrin-2 C(20)-methyltransferase (rxn04046_c0), EC 2.1.1.151
   S-Adenosyl-L-methionine + 2 H+ + Cobalt-precorrin 2 <=> S-Adenosyl-homocysteine + Cobalt-precorrin 3  (cytosol)
   Genes: EFR39955.1

123. isoheptadecanoyl-phosphatidate cytidylyltransferase (rxn10220_c0), EC 2.7.7.41
   1,2-diisoheptadecanoyl-sn-glycerol 3-phosphate + CTP => PPi + H+ + CDP-1,2-diisoheptadecanoylglycerol  (cytosol)
   Genes: EFR40556.1

124. isoheptadecanoyl-CDPdiacylglycerol-serine O-phosphatidyltransferase (rxn10226_c0), EC 2.7.8.8
   CDP-1,2-diisoheptadecanoylglycerol + L-Serine => Diisoheptadecanoylphosphatidylserine + CMP + 2 H+  (cytosol)
   Genes: EFR41948.1

125. isoheptadecanoyl-phosphatidylserine decarboxylase (rxn10232_c0), EC 4.1.1.65
   2 H+ + Diisoheptadecanoylphosphatidylserine => Diisoheptadecanoylphosphatidylethanolamine + CO2  (cytosol)
   Genes: EFR41924.1

126. isotetradecanoyl-lipoteichoic acid synthesis (n=24), linked, N-acetylglucosamine substituted (rxn10312_c0), EC 2.7.8.-
   Isotetradecanoyllipoteichoic acid (n=24), linked, unsubstituted + 24 UDP-N-acetylglucosamine <=> Isotetradecanoyllipoteichoic acid (n=24), linked, N-acetyl-D-glucosamine + 24 UDP  (cytosol)
   Genes: EFR41056.1

127. Nucleoside triphosphate pyrophosphorylase (dttp) (rxn09014_c0), EC 3.6.1.-
   H2O + TTP => PPi + 2 H+ + dTMP  (cytosol)
   Genes: EFR41941.1

128. (S)-2-Aceto-2-hydroxybutanoate pyruvate-lyase (carboxylating) (rxn03194_c0), EC 2.2.1.6
   2-Oxobutyrate + 2-Hydroxyethyl-ThPP <=> TPP + 2-Aceto-2-hydroxybutanoate  (cytosol)
   Genes: (EFR40145.1 or EFR39933.1) and (EFR40028.1 or EFR41745.1)

129. rxn42230_c0, EC 2.5.1.17
   Reduced-Flavoproteins + 2 Cbi(II) + 2 ATP <=> Oxidized-Flavoproteins + 3 H+ + 2 Triphosphate + 2 Adenosyl cobinamide  (cytosol)
   Genes: EFR41671.1 or EFR41081.1 or EFR41272.1

130. adenylate kinase (Inorganic triphosphate) (rxn10052_c0)
   AMP + Triphosphate <=> ADP + PPi  (cytosol)
   Genes: EFR41513.1

131. rxn04132 (rxn04132_c0)
   5-Hydroxyisourate + H2O => CO2 + H+ + (R)-Allantoin  (cytosol)

132. rxn04133 (rxn04133_c0)
   H2O + 5-Hydroxyisourate => Allantoin + CO2 + H+  (cytosol)

133. RXN-13329 (rxn23589_c0)
   Glyoxalate + NH3 => Iminoglycine + H2O  (cytosol)

134. O-Succinylbenzoyl-CoA 1,4-dihydroxy-2-naphthoate-lyase (rxn02898_c0), EC 4.1.3.36
   Succinylbenzoyl-CoA => CoA + 1-4-Dihydroxy-2-naphthoate  (cytosol)

135. TECA4S (rxn10197_c0)
   30 UDP-N-acetyl-D-galactosamine + H2O + 30 UDP-glucose => 30 UDP + 30 H+ + 30 UMP + tcam  (cytosol)

136. NCAIR synthetase and NCAIR mutase (rxn05229_c0)
   ATP + H2CO3 + AIR => ADP + Phosphate + H+ + 5'-Phosphoribosyl-4-carboxy-5-aminoimidazole  (cytosol)

137. Fatty acid oxidation (n-C16:1) (rxn10663_c0)
   7 H2O + ATP + 7 NAD + 8 CoA + 6 FAD + hexadecenoate => 7 NADH + PPi + AMP + 8 Acetyl-CoA + 2 H+ + 6 FADH2  (cytosol)

138. Acetyl-CoA:carbon-dioxide ligase (ADP-forming) (rxn06673_c0), EC 6.4.1.2
   Acetyl-CoA + Carboxybiotin-carboxyl-carrier protein => Malonyl-CoA + Holo-[carboxylase]  (cytosol)
   Genes: EFR41886.1 and EFR41886.1

139. biotin-carboxyl-carrier-protein:carbon-dioxide ligase (ADP-forming) (rxn06672_c0), EC 6.3.4.14
   H2CO3 + Holo-[carboxylase] + ATP => Carboxybiotin-carboxyl-carrier protein + ADP + Phosphate + H+  (cytosol)
   Genes: EFR41984.1

140. stearoyl-UDP-glucosyltransferase (monoglucosyl) (rxn10282_c0)
   1,2-Diacyl-sn-glycerol dioctadecanoyl + UDP-glucose => Monoglucosyl-1,2 distearoylglycerol + UDP  (cytosol)

141. stearoyl-UDP-glucosyltransferase (diglucosyl) (rxn10273_c0)
   UDP-glucose + Monoglucosyl-1,2 distearoylglycerol => UDP + Diglucosyl-1,2 distearoylglycerol  (cytosol)

142. stearoyl-lipoteichoic acid synthesis (n=24), linked, unsubstituted (rxn10291_c0), EC 2.7.8.12
   24 CDPglycerol + Diglucosyl-1,2 distearoylglycerol => 24 CMP + 24 H+ + Stearoyllipoteichoic acid (n=24), linked, unsubstituted  (cytosol)

143. stearoyl-lipoteichoic acid synthesis (n=24), linked, N-acetylglucosamine substituted (rxn10309_c0), EC 2.7.8.-
   Stearoyllipoteichoic acid (n=24), linked, unsubstituted + 24 UDP-N-acetylglucosamine <=> Stearoyllipoteichoic acid (n=24), linked, N-acetyl-D-glucosamine + 24 UDP  (cytosol)
   Genes: EFR41056.1

144. stearoyl-lipoteichoic acid synthesis (n=24), linked, glucose substituted (rxn10300_c0), EC 2.4.1.52
   24 UDP-glucose + Stearoyllipoteichoic acid (n=24), linked, unsubstituted => 24 UDP + Stearoyllipoteichoic acid (n=24), linked, glucose substituted  (cytosol)

145. stearoyl-lipoteichoic acid synthesis (n=24), unlinked, D-alanine substituted (rxn10318_c0)
   24 ATP + 24 D-Alanine + Stearoyllipoteichoic acid (n=24), linked, unsubstituted => 24 PPi + 24 AMP + 48 H+ + Stearoyllipoteichoic acid (n=24), linked, D-alanine substituted  (cytosol)

146. diacylglycerol kinase (n-C18:0) (rxn08299_c0), EC 2.7.1.107
   ATP + 1,2-Diacyl-sn-glycerol dioctadecanoyl => ADP + 1,2-dioctadecanoyl-sn-glycerol 3-phosphate  (cytosol)

147. CDP-diacylglycerol synthetase (n-C18:0) (rxn08311_c0), EC 2.7.7.41
   1,2-dioctadecanoyl-sn-glycerol 3-phosphate + CTP => CDP-1,2-dioctadecanoylglycerol + PPi + H+  (cytosol)
   Genes: EFR40556.1

148. Phosphatidylserine syntase (n-C18:0) (rxn09210_c0), EC 2.7.8.8
   L-Serine + CDP-1,2-dioctadecanoylglycerol => CMP + 2 H+ + phosphatidylserine dioctadecanoyl  (cytosol)
   Genes: EFR41948.1

149. Phosphatidylserine decarboxylase (n-C18:0) (rxn09202_c0), EC 4.1.1.65
   phosphatidylserine dioctadecanoyl + 2 H+ => phosphatidylethanolamine dioctadecanoyl + CO2  (cytosol)
   Genes: EFR41924.1

150. Phosphatidylglycerol synthase (n-C18:0) (rxn09113_c0), EC 2.7.8.5
   Glycerol-3-phosphate + CDP-1,2-dioctadecanoylglycerol => CMP + Phosphatidylglycerophosphate dioctadecanoyl  (cytosol)

151. phosphatidylglycerol phosphate phosphatase (n-C18:0) (rxn09106_c0), EC 3.1.3.27
   Phosphatidylglycerophosphate dioctadecanoyl + H2O => Phosphate + H+ + Phosphatidylglycerol dioctadecanoyl  (cytosol)

152. stearoyl-cardiolipin synthase (rxn10336_c0)
   2 Phosphatidylglycerol dioctadecanoyl => Glycerol + Stearoylcardiolipin (B. subtilis)  (cytosol)

153. Adenosine 3',5'-bisphosphate 3'-phosphohydrolase (rxn00137_c0), EC 3.1.3.7
   H2O + Adenosine 3-5-bisphosphate => Phosphate + AMP  (cytosol)

154. CDP-glycerol:poly(glycerophosphate) glycerophosphotransferase (rxn10192_c0), EC 2.7.8.12
   45 CDPglycerol + N-Acetyl-beta-D-mannosaminyl-1,4-N-acetyl-D- glucosaminyldiphosphoundecaprenol => 45 CMP + 45 H+ + Prenol-45n teichoic acid  (cytosol)

155. Poly(glycerol-phosphate) alpha-glucosyltransferase (rxn10193_c0), EC 2.4.1.52
   Prenol-45n teichoic acid + 45 UDP-glucose => 45 UDP + Prenol-45n teichoic acid-glucose substituted  (cytosol)

156. D-alanine-poly(phosphoribitol) ligase (rxn10191_c0), EC 6.1.1.13
   45 ATP + 45 D-Alanine + Prenol-45n teichoic acid => Prenol-45n teichoic acid-alanine substituted + 45 PPi + 45 AMP + 90 H+  (cytosol)

157. riboflavin synthase alpha chain (rxn11279_c0)
   5-Amino-6--5-phosphoribitylaminouracil + 4--1-D-Ribitylamino-5-aminouracil => Phosphate + 2 6-7-Dimethyl-8--1-D-ribityllumazine  (cytosol)

158. CYSTATHIONASE-RXN (rxn19346_c0)
   H2O + (2R)-2-azaniumyl-4-{[(2R)-2-azaniumyl-2-carboxylatoethyl]sulfanyl}butanoate => L-Cysteine + L-Homoserine  (cytosol)

159. RXN-7678 (rxn30917_c0)
   NADP + Chlorophyll b => NADPH + O2 + 7(1)-Hydroxychlorophyll a  (cytosol)

160. O3-acetyl-L-serine:thiosulfate 2-amino-2-carboxyethyltransferase (reducing, L-cysteine-forming) (rxn05733_c0), EC 2.5.1.47, 2.5.1.49
   H2S2O3 + O-Acetyl-L-serine + trdrd => Acetate + Sulfite + H+ + L-Cysteine + trdox  (cytosol)
   Genes: EFR40134.1

161. rxn00625 (rxn00625_c0)
   S + Sulfite => H2S2O3  (cytosol)

162. peptide-methionine:thioredoxin-disulfide S-oxidoreductase (rxn07438_c0), EC 1.8.4.12
   Peptide-L-methionine + H2O + trdox <=> Peptide-L-methionine (R)-S-oxide + trdrd  (cytosol)
   Genes: EFR40458.1

163. NADH dehydrogenase (menaquinone-8 & 0 protons) (rxn08971_c0), EC 1.6.5.3
   Menaquinone 8 + NADH + H+ => Menaquinol 8 + NAD  (cytosol)
   Genes: EFR40701.1

164. fumarate reductase (rxn08527_c0), EC 1.3.99.1
   Fumarate + Menaquinol 8 <=> Succinate + Menaquinone 8  (cytosol)
   Genes: EFR40462.1 and EFR40568.1

165. fumarate reductase (rxn08528_c0), EC 1.3.99.1
   Fumarate + 2-Demethylmenaquinol 8 <=> Succinate + 2-Demethylmenaquinone 8  (cytosol)
   Genes: EFR40462.1 and EFR40568.1

166. quinone reductase (rxn08976_c0), EC 1.6.5.2, 1.6.5.3
   2-Demethylmenaquinone 8 + NADH + H+ => 2-Demethylmenaquinol 8 + NAD  (cytosol)
   Genes: EFR40701.1

167. Trimethylamine N-oxide reductase (demethylmenaquinol 8) (rxn09315_c0)
   (CH3)3NO + H+ + 2-Demethylmenaquinol 8 <=> (CH3)3N + H2O + 2-Demethylmenaquinone 8  (cytosol)
   Genes: EFR40161.1

168. Dimethyl sulfoxide reductase (Demethylmenaquinol 8) (rxn08356_c0)
   DMSO + 2-Demethylmenaquinol 8 <=> H2O + Methyl sulfide + 2-Demethylmenaquinone 8  (cytosol)
   Genes: EFR40161.1

169. Dimethyl sulfoxide reductase (Menaquinol 8) (rxn08354_c0)
   DMSO + Menaquinol 8 <=> Methyl sulfide + H2O + Menaquinone 8  (cytosol)
   Genes: EFR40161.1

170. L-Lactate dehydrogenase (menaquinone) (rxn08793_c0), EC 1.1.2.3
   L-Lactate + Menaquinone 8 => Pyruvate + Menaquinol 8  (cytosol)
   Genes: EFR39766.1

171. S-adenosylmethione:2-demethylmenaquinone methyltransferase (rxn10094_c0)
   S-Adenosyl-L-methionine + 2-Demethylmenaquinone 8 => S-Adenosyl-homocysteine + H+ + Menaquinone 8  (cytosol)